One subsystem of Eubacterium biforme DSM 3989 (cgj-tang/MAMBO_MCMC_run), a genome-scale metabolic model of Holdemanella biformis DSM 3989: 3 reactions.
The model file names no subsystems; reactions are grouped by the subsystem or pathway that their identifiers have in BiGG, VMH, KEGG or MetaCyc, so a group may be only a fragment of its pathway.

1. 2-Aminoadipate 6-semialdehyde, EC 1.4.1.18
   L-allysine → H2O + H+ + 1-piperideine-6-carboxylate  (cytosol)

2. 6-Amino-2-oxohexanoate cyclation
   6-amino-2-oxohexanoic acid ⇌ 1-piperideine-2-carboxylate + H2O  (cytosol)

3. L-2-Amino-6-oxopimelate conversion to 2,3,4,5-Tetrahydrodipicolinate (spontaneous)
   L-2-Amino-6-oxopimelate → H2O + H+ + 2,3,4,5-Tetrahydrodipicolinate  (cytosol)

Subsystem: Lysine metabolism